Viral life cycle - HIV-1 - Pseudomonas putida GB-1
KEGG pathway ppg03250
Organism: Pseudomonas putida GB-1 (Prokaryotes > Bacteria > other Gammaproteobacteria > Pseudomonas)
Derived from the reference map by orthology, which does not show that the pathway is active here.
Class: Genetic Information Processing > Information processing in viruses

## Genes
PputGB1_4048: peptidyl-prolyl cis-trans isomerase cyclophilin type [K03767; EC 5.2.1.8]
